Path2Models BMID000000142804: Fructose and mannose metabolism
Organism: Enterococcus sp. 7L76
19 reactions and 49 genes.
The model assigns no subsystems; reactions are grouped by the KEGG pathway of their KEGG reaction, so a group may be only a fragment of its pathway. Arrows are two-way because the pipeline did not curate directions.

reaction | equation | compartment | EC | gene rule | PMID
MNXR2184_i: D-fructose-1,6-bisphosphate D-glyceraldehyde-3-phosphate-lyase (glycerone-phosphate-forming) | D-fructofuranose 1,6-bisphosphate(4-) <=> D-glyceraldehyde 3-phosphate + glycerone phosphate | intracellular | 4.1.2.13 | ENT_05930 | -
MNXR5115_i: D-glyceraldehyde-3-phosphate aldose-ketose-isomerase | glycerone phosphate <=> D-glyceraldehyde 3-phosphate | intracellular | 5.3.1.1 | ENT_13020 or ENT_15760 | -
MNXR2185_i: D-Fructose 1-phosphate D-glyceraldehyde-3-phosphate-lyase | D-glyceraldehyde + glycerone phosphate <=> D-fructofuranose 1-phosphate(2-) | intracellular | 4.1.2.13 | ENT_05930 | -
MNXR59461_i: Protein-N(pai)-phosphohistidine:sugar N(pai)-phosphotransferase | 2 H(+) + Protein histidine + D-fructofuranose 1-phosphate(2-) <=> beta-D-fructofuranose + Protein N(pi)-phospho-L-histidine | intracellular | 2.7.1.69 | ENT_09080 or ENT_24260 | -
MNXR35750_i: Protein-N(pai)-phosphohistidine:sugar N(pai)-phosphotransferase | 2 H(+) + Protein histidine + D-sorbitol-6-phosphate <=> D-mannitol + Protein N(pi)-phospho-L-histidine | intracellular | 2.7.1.69 | ENT_25770 or ENT_25780 or ENT_25800 or ENT_25820 | -
MNXR15097_i: Protein-N(pai)-phosphohistidine:sugar N(pai)-phosphotransferase | 2 H(+) + D-mannopyranose 6-phosphate(2-) + Protein histidine <=> D-mannopyranose + Protein N(pi)-phospho-L-histidine | intracellular | 2.7.1.69 | ENT_00720 or ENT_00730 or ENT_00740 or ENT_00750 or ENT_12150 or ENT_12160 or ENT_12170 or ENT_12180 or ENT_12930 or ENT_12940 or ENT_12950 or ENT_22750 or ENT_22760 or ENT_25290 or ENT_25330 or ENT_25340 or ENT_27220 or ENT_27230 or ENT_27240 or ENT_27250 or ENT_28790 or ENT_28800 or ENT_28810 or ENT_28820 or ENT_29600 or ENT_29610 or ENT_29620 or ENT_29630 | -
MNXR16296_i: Protein-N(pai)-phosphohistidine:sugar N(pai)-phosphotransferase | 2 H(+) + D-glucitol 6-phosphate + Protein histidine <=> D-glucitol + Protein N(pi)-phospho-L-histidine | intracellular | 2.7.1.69 | ENT_00260 or ENT_00270 or ENT_00280 or ENT_17790 | -
MNXR2949_i: ATP:D-mannose 6-phosphotransferase | H(+) + D-mannopyranose 6-phosphate(2-) + ADP <=> D-mannopyranose + ATP | intracellular | 2.7.1.1, 2.7.1.7 | ENT_00720 or ENT_00730 or ENT_00740 or ENT_00750 or ENT_12150 or ENT_12160 or ENT_12170 or ENT_12180 or ENT_12930 or ENT_12940 or ENT_12950 or ENT_22750 or ENT_22760 or ENT_25290 or ENT_25330 or ENT_25340 or ENT_27220 or ENT_27230 or ENT_27240 or ENT_27250 or ENT_28790 or ENT_28800 or ENT_28810 or ENT_28820 or ENT_29600 or ENT_29610 or ENT_29620 or ENT_29630 | -
MNXR35952_i: ATP:D-fructose 6-phosphotransferase | H(+) + ADP + beta-D-fructofuranose 6-phosphate(2-) <=> beta-D-fructofuranose + ATP | intracellular | 2.7.1.1, 2.7.1.4 | ENT_06040 | -
MNXR20480_i: ATP:D-fructose 1-phosphotransferase | H(+) + ADP + D-fructofuranose 1-phosphate(2-) <=> beta-D-fructofuranose + ATP | intracellular | 2.7.1.3 | ENT_09080 or ENT_24260 | -
MNXR2301_i: ATP:D-fructose-1-phosphate 6-phosphotransferase | H(+) + D-fructofuranose 1,6-bisphosphate(4-) + ADP <=> ATP + D-fructofuranose 1-phosphate(2-) | intracellular | 2.7.1.56 | ENT_24030 | -
MNXR4634_i: L-Rhamnulose-1-phosphate lactaldehyde-lyase | (S)-lactaldehyde + glycerone phosphate <=> L-rhamnulose 1-phosphate(2-) | intracellular | 4.1.2.19 | ENT_25540 | -
MNXR39694_i: ATP:D-fructose-6-phosphate 1-phosphotransferase | H(+) + D-fructofuranose 1,6-bisphosphate(4-) + ADP <=> ATP + beta-D-fructofuranose 6-phosphate(2-) | intracellular | 2.7.1.11 | ENT_30720 | -
MNXR35749_i: D-Mannitol-1-phosphate:NAD+ 5-oxidoreductase | H(+) + NADH(2-) + beta-D-fructofuranose 6-phosphate(2-) <=> NAD(+) + D-sorbitol-6-phosphate | intracellular | 1.1.1.140, 1.1.1.17 | ENT_25760 | -
MNXR36195_i: D-sorbitol-6-phosphate:NAD 2-oxidoreductase | H(+) + NADH(2-) + beta-D-fructofuranose 6-phosphate(2-) <=> D-glucitol 6-phosphate + NAD(+) | intracellular | 1.1.1.140 | ENT_00310 | -
MNXR35641_i: D-mannose-6-phosphate aldose-ketose-isomerase | beta-D-fructofuranose 6-phosphate(2-) <=> D-mannopyranose 6-phosphate(2-) | intracellular | 5.3.1.8 | ENT_17670 | -
MNXR39683_i: D-Fructose-1,6-bisphosphate 1-phosphohydrolase | H2O + D-fructofuranose 1,6-bisphosphate(4-) <=> beta-D-fructofuranose 6-phosphate(2-) + phosphate | intracellular | 3.1.3.11 | ENT_30720 | -
MNXR39690_i: diphosphate:D-fructose-6-phosphate 1-phosphotransferase | H(+) + D-fructofuranose 1,6-bisphosphate(4-) + phosphate <=> diphosphate(3-) + beta-D-fructofuranose 6-phosphate(2-) | intracellular | 2.7.1.90 | ENT_30720 | -
MNXR4630_i: L-Rhamnose ketol-isomerase | L-rhamnulose <=> L-rhamnopyranose | intracellular | 5.3.1.14 | ENT_25550 | -

Genes: ENT_05930, ENT_13020, ENT_15760, ENT_30720, ENT_09080, ENT_24260, ENT_25770, ENT_25780, ENT_25800, ENT_25820, ENT_00720, ENT_00730, ENT_00740, ENT_00750, ENT_12150, ENT_12160, ENT_12170, ENT_12180, ENT_12930, ENT_12940, ENT_12950, ENT_22750, ENT_22760, ENT_25290, ENT_25330, ENT_25340, ENT_27220, ENT_27230, ENT_27240, ENT_27250, ENT_28790, ENT_28800, ENT_28810, ENT_28820, ENT_29600, ENT_29610, ENT_29620, ENT_29630, ENT_06040, ENT_25760, ENT_17670, ENT_00310, ENT_00260, ENT_00270, ENT_00280, ENT_17790, ENT_24030, ENT_25550, ENT_25540